L-lysine biosynthesis I in an organism or community that the file does not name
Subsystem of 1_base (AuReMe/MeneVal), a genome-scale metabolic model of an organism or community that the file does not name. It holds 9 reactions and 16 genes.

1. Aspartate-semialdehyde dehydrogenase (ASPARTATE-SEMIALDEHYDE-DEHYDROGENASE-RXN)
   NADP+ + L-aspartate 4-semialdehyde + phosphate <-> L-aspartyl-4-phosphate + NADPH + H+  (cytosol)
   Genes: (c2864) or (c4220)

2. Lysine-sensitive aspartokinase III (ASPARTATEKIN-RXN)
   L-aspartate + ATP -> L-aspartyl-4-phosphate + ADP  (cytosol)
   Genes: (c4990) or (c0003) or (c4893) or (c2986)

3. Dihydrodipicolinate synthase (DIHYDRODIPICSYN-RXN)
   pyruvate + L-aspartate 4-semialdehyde -> (2S,4S)-4-hydroxy-2,3,4,5-tetrahydrodipicolinate + H2O + H+  (cytosol)
   Genes: (c0761) or (c3006)

4. Dihydrodipicolinate reductase (RXN-14014)
   (2S,4S)-4-hydroxy-2,3,4,5-tetrahydrodipicolinate + NAD(P)H + H+ -> (S)-2,3,4,5-tetrahydrodipicolinate + NAD(P)+ + H2O  (cytosol)
   Genes: c0037

5. 2,3,4,5-tetrahydropyridine-2,6-dicarboxylate N-succinyltransferase (TETHYDPICSUCC-RXN)
   H2O + succinyl-CoA + (S)-2,3,4,5-tetrahydrodipicolinate -> N-succinyl-2-amino-6-ketopimelate + coenzyme A  (cytosol)
   Genes: c0201

6. N-Succinyl-L-2,6-diaminoheptanedioate:2-ocoglytarate (SUCCINYLDIAMINOPIMTRANS-RXN)
   N-succinyl-2-amino-6-ketopimelate + L-glutamate -> 2-oxoglutarate + N-succinyl-L,L-2,6-diaminopimelate  (cytosol)
   Genes: (c2148) or (c4134)

7. Succinyl-diaminopimelate desuccinylase (SUCCDIAMINOPIMDESUCC-RXN)
   N-succinyl-L,L-2,6-diaminopimelate + H2O -> L,L-diaminopimelate + succinate  (cytosol)
   Genes: (c2999) or (c3450)

8. Diaminopimelate epimerase (DIAMINOPIMEPIM-RXN)
   L,L-diaminopimelate <-> meso-diaminopimelate  (cytosol)
   Genes: c4730

9. Diaminopimelate decarboxylase (DIAMINOPIMDECARB-RXN)
   meso-diaminopimelate + H+ -> L-lysine + CO2  (cytosol)
   Genes: c3435

Genes: c2864, c4220, c4990, c0003, c4893, c2986, c3435, c4730, c0761, c3006, c0037, c2999, c3450, c2148, c4134, c0201